One subsystem of AGORA 1.03 Alistipes shahii WAL 8301, a genome-scale metabolic model of Alistipes shahii WAL 8301: 18 reactions and 3 genes.

reaction | equation | compartment | EC | gene rule | PMID
Hydrolysis of L-alanyl-L-aspartate | L-alanyl-L-aspartate + H2O <-> L-alanine + L-aspartate(1-) | cytosol | - | g.3099.peg.1376 or (g.3099.peg.549 or g.3099.peg.2495) | -
Hydrolysis of L-alanyl-L-glutamine | L-alanyl-L-glutamine + H2O <-> L-alanine + L-glutamine | cytosol | - | g.3099.peg.1376 or (g.3099.peg.549 or g.3099.peg.2495) | -
Hydrolysis of L-alanyl-L-glutamate | L-alanyl-L-glutamate + H2O <-> L-alanine + L-glutamate(1-) | cytosol | - | g.3099.peg.1376 or (g.3099.peg.549 or g.3099.peg.2495) | -
Hydrolysis of L-alanylglycine | L-alanylglycine + H2O <-> L-alanine + Glycine | cytosol | - | g.3099.peg.1376 or (g.3099.peg.549 or g.3099.peg.2495) | -
Hydrolysis of L-alanyl-L-histidine | L-alanyl-L-histidine + H2O <-> L-alanine + L-histidine | cytosol | - | g.3099.peg.1376 or (g.3099.peg.2495 or g.3099.peg.549) | -
Hydrolysis of L-alanyl-L-leucine | L-alanyl-L-leucine + H2O <-> L-alanine + L-leucine | cytosol | - | g.3099.peg.1376 or (g.3099.peg.549 or g.3099.peg.2495) | -
Hydrolysis of L-alanyl-L-threonine | L-alanyl-L-threonine + H2O <-> L-alanine + L-threonine | cytosol | - | g.3099.peg.1376 or (g.3099.peg.2495 or g.3099.peg.549) | -
Hydrolysis of L-methionyl-L-alanine | H2O + L-methionyl-L-alanine <-> L-alanine + L-methionine | cytosol | - | g.3099.peg.1376 or (g.3099.peg.549 or g.3099.peg.2495) | -
Hydrolysis of Glycyl-L-methionine | Glycyl-L-methionine + H2O <-> Glycine + L-methionine | cytosol | - | g.3099.peg.1376 or (g.3099.peg.2495 or g.3099.peg.549) | -
Hydrolysis of Glycyl-L-asparagine | Glycyl-L-asparagine + H2O <-> L-asparagine + Glycine | cytosol | - | g.3099.peg.1376 or (g.3099.peg.549 or g.3099.peg.2495) | -
Hydrolysis of Glycyl-L-aspartate | Glycyl-L-aspartate + H2O <-> L-aspartate(1-) + Glycine | cytosol | - | g.3099.peg.1376 or (g.3099.peg.2495 or g.3099.peg.549) | -
Hydrolysis of Glycyl-L-glutamine | Glycyl-L-glutamine + H2O <-> L-glutamine + Glycine | cytosol | - | g.3099.peg.1376 or (g.3099.peg.2495 or g.3099.peg.549) | -
Hydrolysis of Glycyl-L-glutamate | Glycyl-L-glutamate + H2O <-> L-glutamate(1-) + Glycine | cytosol | - | g.3099.peg.1376 or (g.3099.peg.549 or g.3099.peg.2495) | -
Hydrolysis of Glycylleucine | Glycylleucine + H2O <-> Glycine + L-leucine | cytosol | 3.4.11.2 | g.3099.peg.1376 or (g.3099.peg.549 or g.3099.peg.2495) | -
Hydrolysis of Glycylphenylalanine | Glycylphenylalanine + H2O <-> Glycine + L-phenylalanine | cytosol | 3.4.11.2, 3.4.13 | g.3099.peg.1376 or (g.3099.peg.549 or g.3099.peg.2495) | -
Hydrolysis of Prolylglycine | Glycylproline + H2O <-> Glycine + L-proline | cytosol | 3.4.13.18 | g.3099.peg.1376 or (g.3099.peg.2495 or g.3099.peg.549) | -
Hydrolysis of Glycyl-L-tyrosine | Glycyl-L-tyrosine + H2O <-> Glycine + L-tyrosine | cytosol | - | g.3099.peg.1376 or (g.3099.peg.549 or g.3099.peg.2495) | -
Gly-Cys aminopeptidase | Gly-Cys + H2O -> L-cysteine + Glycine | cytosol | - | g.3099.peg.1376 or (g.3099.peg.2495 or g.3099.peg.549) | -

Subsystem: Peptide metabolism